Cofactor and Prosthetic Group Biosynthesis in an organism or community that the file does not name (part 1 of 2)
Subsystem of 152 (SBRG/bigg_models), a genome-scale metabolic model of an organism or community that the file does not name. It holds 228 reactions and 180 genes.

1. Acyl-carrier protein synthase, EC 2.7.8.7
   apoprotein + Coenzyme A → H+ + Adenosine 3',5'-bisphosphate + acyl carrier protein  (cytosol)
   Genes: EKO11_0266 or EKO11_1170

2. 4-amino-4-deoxychorismate synthase, EC 2.6.1.85
   chorismate + L-Glutamine → 4-amino-4-deoxychorismate + L-Glutamate  (cytosol)
   Genes: EKO11_0384 and EKO11_1961

3. 4-aminobenzoate synthase, EC 4.1.3.38
   4-amino-4-deoxychorismate → H+ + Pyruvate + 4-Aminobenzoate  (cytosol)
   Genes: EKO11_2738

4. Dihydropteroate synthase, EC 2.5.1.15
   4-Aminobenzoate + 6-hydroxymethyl-dihydropterin pyrophosphate → Diphosphate + Dihydropteroate  (cytosol)
   Genes: EKO11_0541

5. Dihydrofolate synthase, EC 6.3.2.12, 6.3.2.17
   ATP + L-Glutamate + Dihydropteroate → Phosphate + 7,8-Dihydrofolate + H+ + ADP  (cytosol)
   Genes: EKO11_1450

6. Dihydrofolate reductase, EC 1.5.1.3
   Nicotinamide adenine dinucleotide phosphate - reduced + 7,8-Dihydrofolate + H+ ⇌ 5,6,7,8-Tetrahydrofolate + Nicotinamide adenine dinucleotide phosphate  (cytosol)
   Genes: EKO11_2171 or EKO11_3864

7. 1-deoxy-D-xylulose 5-phosphate synthase, EC 2.2.1.7
   H+ + Glyceraldehyde 3-phosphate + Pyruvate → 1-deoxy-D-xylulose 5-phosphate + CO2  (cytosol)
   Genes: EKO11_3429

8. 1-deoxy-D-xylulose reductoisomerase, EC 1.1.1.267
   Nicotinamide adenine dinucleotide phosphate - reduced + H+ + 1-deoxy-D-xylulose 5-phosphate → Nicotinamide adenine dinucleotide phosphate + 2-C-methyl-D-erythritol 4-phosphate  (cytosol)
   Genes: EKO11_3745

9. 2-C-methyl-D-erythritol 4-phosphate cytidylyltransferase, EC 2.7.7.60
   H+ + 2-C-methyl-D-erythritol 4-phosphate + CTP → Diphosphate + 4-(cytidine 5'-diphospho)-2-C-methyl-D-erythritol  (cytosol)
   Genes: EKO11_1022

10. 4-(cytidine 5'-diphospho)-2-C-methyl-D-erythritol kinase, EC 2.7.1.148
   4-(cytidine 5'-diphospho)-2-C-methyl-D-erythritol + ATP → 2-phospho-4-(cytidine 5'-diphospho)-2-C-methyl-D-erythritol + ADP + H+  (cytosol)
   Genes: EKO11_2646

11. 2-C-methyl-D-erythritol 2,4-cyclodiphosphate synthase, EC 4.6.1.12
   2-phospho-4-(cytidine 5'-diphospho)-2-C-methyl-D-erythritol → CMP + 2-C-methyl-D-erythritol 2,4-cyclodiphosphate  (cytosol)
   Genes: EKO11_1023

12. 2C-methyl-D-erythritol 2,4 cyclodiphosphate dehydratase
   2 Flavodoxin reduced + 2-C-methyl-D-erythritol 2,4-cyclodiphosphate + H+ → 1-hydroxy-2-methyl-2-(E)-butenyl 4-diphosphate + H2O + 2 flavodoxin semi oxidized  (cytosol)
   Genes: (EKO11_0836 and EKO11_1218) or (EKO11_3193 and EKO11_1218)

13. 1-hydroxy-2-methyl-2-(E)-butenyl 4-diphosphate reductase (dmpp), EC 1.17.1.2
   1-hydroxy-2-methyl-2-(E)-butenyl 4-diphosphate + H+ + Nicotinamide adenine dinucleotide - reduced → H2O + Dimethylallyl diphosphate + Nicotinamide adenine dinucleotide  (cytosol)
   Genes: EKO11_3884

14. Dimethylallyltranstransferase, EC 2.5.1.1
   Isopentenyl diphosphate + Dimethylallyl diphosphate → Diphosphate + Geranyl diphosphate  (cytosol)
   Genes: EKO11_3428

15. Geranyltranstransferase, EC 2.5.1.10
   Geranyl diphosphate + Isopentenyl diphosphate → Diphosphate + Farnesyl diphosphate  (cytosol)
   Genes: EKO11_3428

16. Heme O synthase, EC 2.5.1.-
   Protoheme + H2O + Farnesyl diphosphate → Diphosphate + Heme O  (cytosol)
   Genes: EKO11_3418

17. Octaprenyl pyrophosphate synthase, EC 2.5.1.90
   5 Isopentenyl diphosphate + Farnesyl diphosphate → 5 Diphosphate + all-trans-Octaprenyl diphosphate  (cytosol)
   Genes: EKO11_0531

18. 1,4-dihydroxy-2-naphthoate octaprenyltransferase, EC 2.5.1.74
   all-trans-Octaprenyl diphosphate + H+ + 1,4-Dihydroxy-2-naphthoate → Diphosphate + 2-Demethylmenaquinol 8 + CO2  (cytosol)
   Genes: EKO11_4385

19. S-adenosylmethione:2-demthylmenaquinole methyltransferase (menaquinone 8), EC 2.1.1.163
   2-Demethylmenaquinol 8 + S-Adenosyl-L-methionine → Menaquinol 8 + H+ + S-Adenosyl-L-homocysteine  (cytosol)
   Genes: EKO11_4524

20. Hydroxybenzoate octaprenyltransferase, EC 2.5.1.39
   all-trans-Octaprenyl diphosphate + 4-Hydroxybenzoate → Diphosphate + 3-Octaprenyl-4-hydroxybenzoate  (cytosol)
   Genes: EKO11_4280

21. Octaprenyl-hydroxybenzoate decarboxylase, EC 4.1.1.98
   3-Octaprenyl-4-hydroxybenzoate + H+ → CO2 + 2-Octaprenylphenol  (cytosol)
   Genes: EKO11_4516 and EKO11_1454

22. 2-Octaprenylphenol hydroxylase
   0.5 O2 + 2-Octaprenylphenol → 2-Octaprenyl-6-hydroxyphenol  (cytosol)
   Genes: EKO11_4522

23. 2-octaprenyl-6-hydroxyphenol methylase, EC 2.1.1.222
   S-Adenosyl-L-methionine + 2-Octaprenyl-6-hydroxyphenol → H+ + S-Adenosyl-L-homocysteine + 2-Octaprenyl-6-methoxyphenol  (cytosol)
   Genes: EKO11_1530

24. 2-octaprenyl-6-methoxyphenol hydroxylase
   2-Octaprenyl-6-methoxyphenol + 0.5 O2 → 2-Octaprenyl-6-methoxy-1,4-benzoquinol  (cytosol)
   Genes: EKO11_0824

25. 2-Octaprenyl-6-methoxy-benzoquinol methylase, EC 2.1.1.201
   S-Adenosyl-L-methionine + 2-Octaprenyl-6-methoxy-1,4-benzoquinol → 2-Octaprenyl-3-methyl-6-methoxy- 1,4-benzoquinol + H+ + S-Adenosyl-L-homocysteine  (cytosol)
   Genes: EKO11_4524

26. 2-Octaprenyl-3-methyl-6-methoxy-1,4-benzoquinol hydroxylase
   0.5 O2 + 2-Octaprenyl-3-methyl-6-methoxy- 1,4-benzoquinol → 2-Octaprenyl-3-methyl-5-hydroxy-6-methoxy-1,4-benzoquinol  (cytosol)
   Genes: EKO11_3204

27. 3-Dimethylubiquinonol 3-methyltransferase, EC 2.1.1.64
   2-Octaprenyl-3-methyl-5-hydroxy-6-methoxy-1,4-benzoquinol + S-Adenosyl-L-methionine → Ubiquinol-8 + H+ + S-Adenosyl-L-homocysteine  (cytosol)
   Genes: EKO11_1530

28. 2-Octaprenyl-3-methyl-6-methoxy-1,4-benzoquinol hydroxylase (anaerobic)
   3 H2O + 2 ATP + Nicotinamide adenine dinucleotide + 2-Octaprenyl-3-methyl-6-methoxy- 1,4-benzoquinol → 2 ADP + 3 H+ + 2 Phosphate + 2-Octaprenyl-3-methyl-5-hydroxy-6-methoxy-1,4-benzoquinol + Nicotinamide adenine dinucleotide - reduced  (cytosol)

29. 2-octaprenyl-6-methoxyphenol hydroxylase (anaerobic)
   2-Octaprenyl-6-methoxyphenol + 3 H2O + 2 ATP + Nicotinamide adenine dinucleotide → Nicotinamide adenine dinucleotide - reduced + 2 ADP + 3 H+ + 2 Phosphate + 2-Octaprenyl-6-methoxy-1,4-benzoquinol  (cytosol)

30. 2-Octaprenylphenol hydroxylase (anaerobic)
   2-Octaprenylphenol + 3 H2O + Nicotinamide adenine dinucleotide + 2 ATP → Nicotinamide adenine dinucleotide - reduced + 2 ADP + 3 H+ + 2 Phosphate + 2-Octaprenyl-6-hydroxyphenol  (cytosol)

31. Undecaprenyl diphosphate synthase, EC 2.5.1, 2.5.1.31, 2.5.1.
   8 Isopentenyl diphosphate + Farnesyl diphosphate → 8 Diphosphate + Undecaprenyl diphosphate  (cytosol)
   Genes: EKO11_3744

32. Isopentenyl-diphosphate D-isomerase, EC 5.3.3.2
   Isopentenyl diphosphate ⇌ Dimethylallyl diphosphate  (cytosol)
   Genes: EKO11_0842

33. 1-hydroxy-2-methyl-2-(E)-butenyl 4-diphosphate reductase (ipdp), EC 1.17.1.2
   1-hydroxy-2-methyl-2-(E)-butenyl 4-diphosphate + H+ + Nicotinamide adenine dinucleotide - reduced → H2O + Nicotinamide adenine dinucleotide + Isopentenyl diphosphate  (cytosol)
   Genes: EKO11_3884

34. 2C-methyl-D-erythritol 2,4 cyclodiphosphate dehydratase
   Nicotinamide adenine dinucleotide - reduced + 2-C-methyl-D-erythritol 2,4-cyclodiphosphate → H2O + Nicotinamide adenine dinucleotide + 1-hydroxy-2-methyl-2-(E)-butenyl 4-diphosphate  (cytosol)
   Genes: EKO11_1218

35. Pyridoxine 5'-phosphate synthase
   O-Phospho-4-hydroxy-L-threonine + Nicotinamide adenine dinucleotide + 1-deoxy-D-xylulose 5-phosphate → CO2 + Pyridoxine 5'-phosphate + 2 H2O + H+ + Phosphate + Nicotinamide adenine dinucleotide - reduced  (cytosol)
   Genes: EKO11_3860 and EKO11_1169

36. Pyridoxine 5'-phosphate oxidase (anaerboic
   Pyridoxine 5'-phosphate + Nicotinamide adenine dinucleotide → H+ + Pyridoxal 5'-phosphate + Nicotinamide adenine dinucleotide - reduced  (cytosol)

37. D-alanine transaminase
   Pyridoxal 5'-phosphate + D-Alanine → Pyruvate + Pyridoxamine 5'-phosphate  (cytosol)
   Genes: EKO11_1182 or EKO11_2966

38. Hypothetical enyme, EC 3.1.3.74
   Pyridoxamine 5'-phosphate + H2O → Phosphate + Pyridoxamine  (cytosol)

39. Pyridoxamine kinase, EC 2.7.1.35
   ATP + Pyridoxamine → H+ + ADP + Pyridoxamine 5'-phosphate  (cytosol)
   Genes: EKO11_1310

40. Pyridoxamine 5'-phosphate oxidase, EC 1.4.3.5
   H2O + Pyridoxamine 5'-phosphate + O2 → Hydrogen peroxide + Pyridoxal 5'-phosphate + Ammonium  (cytosol)
   Genes: EKO11_2136

41. Alanine transaminase
   Pyridoxal 5'-phosphate + L-Alanine → Pyruvate + Pyridoxamine 5'-phosphate  (cytosol)
   Genes: EKO11_2966 or EKO11_1182

42. Pyridoxal 5-phosphate phosphatase, EC 3.1.3.74
   H2O + Pyridoxal 5'-phosphate → Pyridoxal + Phosphate  (cytosol)
   Genes: EKO11_3400 or EKO11_4531 or EKO11_3120

43. Pyridoxal kinase, EC 2.7.1.35
   Pyridoxal + ATP → Pyridoxal 5'-phosphate + H+ + ADP  (cytosol)
   Genes: EKO11_2138 or EKO11_1310

44. Pyridoxine 5'-phosphate oxidase, EC 1.4.3.5
   Pyridoxine 5'-phosphate + O2 → Hydrogen peroxide + Pyridoxal 5'-phosphate  (cytosol)
   Genes: EKO11_2136

45. Pyridoxine 5-phosphate phosphatase, EC 3.1.3.74
   Pyridoxine 5'-phosphate + H2O → Pyridoxine + Phosphate  (cytosol)
   Genes: EKO11_3120

46. Pyridoxine kinase, EC 2.7.1.35
   ATP + Pyridoxine → ADP + Pyridoxine 5'-phosphate + H+  (cytosol)
   Genes: EKO11_1310

47. Thiazole phosphate synthesis
   Nicotinamide adenine dinucleotide phosphate - reduced + ATP + H+ + dehydroglycine + IscS with bound sulfur + 1-deoxy-D-xylulose 5-phosphate → Diphosphate + CO2 + Nicotinamide adenine dinucleotide phosphate + 2 H2O + IscS sulfur acceptor protein + AMP + 4-Methyl-5-(2-phosphoethyl)-thiazole  (cytosol)
   Genes: EKO11_1203 and EKO11_4329 and EKO11_4332 and EKO11_3426 and EKO11_4330

48. Thiamine-phosphate diphosphorylase, EC 2.5.1.3
   H+ + 4-Methyl-5-(2-phosphoethyl)-thiazole + 2-Methyl-4-amino-5-hydroxymethylpyrimidine diphosphate → Diphosphate + Thiamin monophosphate  (cytosol)
   Genes: EKO11_4328

49. Thiamine-phosphate kinase, EC 2.7.4.16
   ATP + Thiamin monophosphate → Thiamine diphosphate + ADP  (cytosol)
   Genes: EKO11_3432

50. Thiamin pyrophosphatase, EC 3.6.1, 3.6.1.-, 3.6.1.15
   Thiamine diphosphate + H2O → Thiamin monophosphate + Phosphate + H+  (cytosol)
   Genes: EKO11_2700

51. ThDP adenylyl transferase, EC 2.7.7
   Thiamine diphosphate + H+ + ADP → adenosine thiamine triphosphate + Phosphate  (cytosol)

52. ISC Cysteine desulfuration
   IscS sulfur acceptor protein + L-Cysteine → IscS with bound sulfur + L-Alanine  (cytosol)
   Genes: EKO11_1203

53. 8-amino-7-oxononanoate synthase, EC 2.3.1.47
   Pimeloyl-[acyl-carrier protein] + L-Alanine → acyl carrier protein + CO2 + 8-Amino-7-oxononanoate  (cytosol)
   Genes: EKO11_3110

54. Adenosylmethionine-8-amino-7-oxononanoate transaminase, EC 2.6.1.62
   S-Adenosyl-L-methionine + 8-Amino-7-oxononanoate ⇌ S-Adenosyl-4-methylthio-2-oxobutanoate + 7,8-Diaminononanoate  (cytosol)
   Genes: EKO11_3112

55. Dethiobiotin synthase, EC 6.3.3.3
   CO2 + 7,8-Diaminononanoate + ATP → Phosphate + Dethiobiotin + 3 H+ + ADP  (cytosol)
   Genes: EKO11_3108

56. Biotin synthase
   [2Fe-2S] iron-sulfur cluster + S-Adenosyl-L-methionine + Dethiobiotin → [2Fe-1S] desulfurated iron-sulfur cluster + Biotin + L-Methionine + 5'-Deoxyadenosine + H+  (cytosol)
   Genes: EKO11_3111

57. ISC [2Fe-2S] regeneration
   [2Fe-1S] desulfurated iron-sulfur cluster + IscS with bound sulfur + IscU scaffold protein → 4 H+ + IscU with bound [2Fe-2S] cluster + IscS sulfur acceptor protein  (cytosol)
   Genes: EKO11_1203 and EKO11_1204

58. ISC [2Fe-2S] Synthesis II
   2 Fe2+ + Flavin adenine dinucleotide reduced + IscU with bound [2Fe-2S] cluster + 2 IscS with bound sulfur → IscU with two bound [2Fe-2S] clusters + Flavin adenine dinucleotide oxidized + 6 H+ + 2 IscS sulfur acceptor protein  (cytosol)
   Genes: EKO11_4552 and EKO11_1203 and EKO11_1204

59. ISC [4Fe-4S] Reduction
   IscU with two bound [2Fe-2S] clusters + Flavin adenine dinucleotide reduced + 2 H+ → Flavin adenine dinucleotide oxidized + IscU with bound [4Fe-4S] cluster  (cytosol)
   Genes: EKO11_1204

60. ISC [4Fe-4S] Transfer
   IscU with bound [4Fe-4S] cluster + 4 H+ → [4Fe-4S] iron-sulfur cluster + IscU scaffold protein  (cytosol)
   Genes: EKO11_1205 and EKO11_1204

61. Iron-sulfur cluster damage (peroxide, spontaneous)
   Hydrogen peroxide + 2 H+ + 2 [4Fe-4S] iron-sulfur cluster → 2 H2O + 2 Fe3+ + 2 [3Fe-4S] damaged iron-sulfur cluster  (cytosol)
   Genes: none (spontaneous)

62. Iron-sulfur cluster repair
   [3Fe-4S] damaged iron-sulfur cluster + Fe2+ → [4Fe-4S] iron-sulfur cluster  (cytosol)
   Genes: EKO11_4099

63. Iron-sulfur cluster damage (nitrous oxide, spontaneous)
   2 [4Fe-4S] iron-sulfur cluster + 2 H+ + 2 Nitric oxide → Nitrous oxide + H2O + 2 Fe3+ + 2 [3Fe-4S] damaged iron-sulfur cluster  (cytosol)
   Genes: none (spontaneous)

64. Fe(III) reduction
   Flavin adenine dinucleotide reduced + 2 Fe3+ → 2 H+ + Flavin adenine dinucleotide oxidized + 2 Fe2+  (cytosol)
   Genes: EKO11_4515

65. Ferrochelatase, EC 4.99.1.1
   Protoporphyrin + Fe2+ → Protoheme + 2 H+  (cytosol)
   Genes: EKO11_3372

66. ISC [2Fe-2S] Synthesis
   Flavin adenine dinucleotide reduced + IscU scaffold protein + 2 IscS with bound sulfur + 2 Fe2+ → Flavin adenine dinucleotide oxidized + 2 IscS sulfur acceptor protein + 6 H+ + IscU with bound [2Fe-2S] cluster  (cytosol)
   Genes: EKO11_4552 and EKO11_1203 and EKO11_1204

67. ISC [2Fe-2S] Transfer
   4 H+ + IscU with bound [2Fe-2S] cluster → [2Fe-2S] iron-sulfur cluster + IscU scaffold protein  (cytosol)
   Genes: EKO11_1205 and EKO11_1204

68. SUF [2Fe-2S] Synthesis
   SufBCD scaffold complex + ATP + Flavin adenine dinucleotide reduced + H2O + 2 Fe2+ + 2 SufSE with bound sulfur → ADP + 2 SufSE sulfur acceptor complex + 7 H+ + Flavin adenine dinucleotide oxidized + SufBCD with bound [2Fe-2S] cluster + Phosphate  (cytosol)
   Genes: EKO11_4552 and EKO11_2092 and EKO11_2093 and EKO11_2094 and EKO11_2096 and EKO11_2095

69. SUF [2Fe-2S] Synthesis II
   H2O + ATP + SufBCD with bound [2Fe-2S] cluster + 2 SufSE with bound sulfur + Flavin adenine dinucleotide reduced + 2 Fe2+ → 2 SufSE sulfur acceptor complex + Flavin adenine dinucleotide oxidized + ADP + 7 H+ + SufBCD with two bound [2Fe-2S] clusters + Phosphate  (cytosol)
   Genes: EKO11_4552 and EKO11_2092 and EKO11_2093 and EKO11_2094 and EKO11_2096 and EKO11_2095

70. SUF [4Fe-4S] Reduction
   2 H+ + Flavin adenine dinucleotide reduced + SufBCD with two bound [2Fe-2S] clusters → Flavin adenine dinucleotide oxidized + SufBCD with bound [4Fe-4S] cluster  (cytosol)
   Genes: EKO11_2092 and EKO11_2093 and EKO11_2094

71. SUF [4Fe-4S] Transfer
   4 H+ + SufBCD with bound [4Fe-4S] cluster → [4Fe-4S] iron-sulfur cluster + SufBCD scaffold complex  (cytosol)
   Genes: EKO11_2091 and EKO11_2092 and EKO11_2093 and EKO11_2094

72. Lipoate synthase
   H+ + [4Fe-4S] iron-sulfur cluster + octanoate (protein bound) + 2 S-Adenosyl-L-methionine + Nicotinamide adenine dinucleotide → lipoate (protein bound) + 2 L-Methionine + 2 5'-Deoxyadenosine + [2Fe-2S] iron-sulfur cluster + 2 Fe2+ + Nicotinamide adenine dinucleotide - reduced  (cytosol)
   Genes: EKO11_3238

73. 5'-deoxyadenosine nuclosidase
   5'-Deoxyadenosine + H2O → Adenine + 5'-deoxyribose  (cytosol)
   Genes: EKO11_3757

74. Sirohydrochlorin ferrochelatase, EC 4.99.1.4
   sirohydrochlorin + Fe2+ → Siroheme + 3 H+  (cytosol)
   Genes: EKO11_0376

75. SUF [2Fe-2S] regeneration
   [2Fe-1S] desulfurated iron-sulfur cluster + ATP + SufSE with bound sulfur + H2O + SufBCD scaffold complex → ADP + 5 H+ + Phosphate + SufBCD with bound [2Fe-2S] cluster + SufSE sulfur acceptor complex  (cytosol)
   Genes: EKO11_2092 and EKO11_2093 and EKO11_2094 and EKO11_2096 and EKO11_2095

76. SUF [2Fe-2S] Transfer
   SufBCD with bound [2Fe-2S] cluster + 4 H+ → [2Fe-2S] iron-sulfur cluster + SufBCD scaffold complex  (cytosol)
   Genes: EKO11_2091 and EKO11_2092 and EKO11_2093 and EKO11_2094

77. SUF Cysteine desulfuration
   SufSE sulfur acceptor complex + L-Cysteine → SufSE with bound sulfur + L-Alanine  (cytosol)
   Genes: EKO11_2096 and EKO11_2095

78. MoaD sulfuration (nadh, assumed)
   Nicotinamide adenine dinucleotide - reduced + MoaD Protein with bound AMP + IscS with bound sulfur → MoaD Protein with thiocarboxylate + AMP + Nicotinamide adenine dinucleotide + IscS sulfur acceptor protein  (cytosol)
   Genes: EKO11_1203 and EKO11_3102

79. Molybdopterin synthase
   Cu2+ + cyclic pyranopterin monophosphate + 2 MoaD Protein with thiocarboxylate → 2 MoaD Protein with carboxylate + 5 H+ + molybdopterin  (cytosol)
   Genes: EKO11_3102 and EKO11_3101

80. Molybdopterin synthase sulfurylase
   MoaD Protein with carboxylate + H+ + ATP → Diphosphate + MoaD Protein with bound AMP  (cytosol)
   Genes: EKO11_3059

81. Molybdopterin adenylyltransferase, EC 2.7.7.75
   molybdopterin + H+ + ATP → Diphosphate + adenylated molybdopterin  (cytosol)
   Genes: EKO11_3902

82. Bis-molybdenum cofactor synthase
   adenylated molybdopterin + molybdenum cofactor → Cu2+ + bis-molybdenum cofactor + AMP  (cytosol)
   Genes: EKO11_3058

83. Bis-molybdopterin guanine dinucleotide synthase (single GDP)
   GTP + H+ + bis-molybdenum cofactor → Diphosphate + bis-molybdopterin mono-guanine dinucleotide  (cytosol)
   Genes: EKO11_4507 or (EKO11_4507 and EKO11_4508)

84. Bis-molybdopterin guanine dinucleotide synthase
   bis-molybdopterin mono-guanine dinucleotide + GTP + H+ → Diphosphate + bis-molybdopterin guanine dinucleotide  (cytosol)
   Genes: EKO11_4507 or (EKO11_4507 and EKO11_4508)

85. Tungsten bispterin cofactor synthase
   adenylated molybdopterin + tungsten binding cofactor → Cu2+ + tungsten bispterin cofactor + AMP  (cytosol)
   Genes: EKO11_3058

86. Tungsten bispterin guanine dinucleotide synthase (single GDP)
   GTP + tungsten bispterin cofactor + H+ → tungsten bispterin cofactor mono-guanine dinucleotide + Diphosphate  (cytosol)
   Genes: EKO11_4507 or (EKO11_4507 and EKO11_4508)

87. Tungsten bispterin guanine dinucleotide synthase
   GTP + H+ + tungsten bispterin cofactor mono-guanine dinucleotide → Diphosphate + tungsten bispterin cofactor guanine dinucleotide  (cytosol)
   Genes: EKO11_4507 or (EKO11_4507 and EKO11_4508)

88. Molybdenum cofactor synthase
   2 H+ + adenylated molybdopterin + Molybdate → Cu2+ + H2O + AMP + molybdenum cofactor  (cytosol)
   Genes: EKO11_3058

89. Molybdopterin cytidine dinucleotide synthase
   CTP + molybdenum cofactor + H+ → Diphosphate + molybdopterin cytosine dinucleotide  (cytosol)
   Genes: EKO11_0854

90. Molybdopterin guanine dinucleotide synthase
   GTP + H+ + molybdenum cofactor → Diphosphate + molybdopterin guanine dinucleotide  (cytosol)
   Genes: EKO11_4507 or (EKO11_4507 and EKO11_4508)

91. Tungsten pterin cofactor synthase
   2 H+ + adenylated molybdopterin + tungstate → Cu2+ + H2O + AMP + tungsten binding cofactor  (cytosol)
   Genes: EKO11_3058

92. Thiazole phosphate synthesis
   L-Cysteine + ATP + 1-deoxy-D-xylulose 5-phosphate + L-Tyrosine → Diphosphate + H2O + H+ + CO2 + AMP + 4-Methyl-5-(2-phosphoethyl)-thiazole + 4-Hydroxy-benzyl-alcohol + L-Alanine  (cytosol)
   Genes: EKO11_1203 and EKO11_4329 and (EKO11_4332 and EKO11_4331) and EKO11_3426 and EKO11_4330

93. Gamma-glutamylcysteine synthetase, EC 6.3.2.2
   L-Glutamate + L-Cysteine + ATP → gamma-L-Glutamyl-L-cysteine + H+ + Phosphate + ADP  (cytosol)
   Genes: EKO11_1082

94. Glutathione synthetase, EC 6.3.2.3
   gamma-L-Glutamyl-L-cysteine + Glycine + ATP → ADP + Reduced glutathione + H+ + Phosphate  (cytosol)
   Genes: EKO11_0781

95. Formaldehyde glutathione ligase (spontaneous), EC 4.4.1.22
   Reduced glutathione + Formaldehyde ⇌ hydroxymethylglutathione  (cytosol)
   Genes: none (spontaneous)

96. Formaldehyde dehydrogenase, EC 1.1.1, 1.1.1.284
   hydroxymethylglutathione + Nicotinamide adenine dinucleotide ⇌ Nicotinamide adenine dinucleotide - reduced + H+ + S-Formylglutathione  (cytosol)
   Genes: EKO11_3486

97. S-Formylglutathione hydralase, EC 3.1.2.12
   H2O + S-Formylglutathione → Formate + H+ + Reduced glutathione  (cytosol)
   Genes: EKO11_1600 or EKO11_3487

98. Glutathione oxidoreductase, EC 1.8.1.7
   Nicotinamide adenine dinucleotide phosphate - reduced + Oxidized glutathione + H+ ⇌ Nicotinamide adenine dinucleotide phosphate + 2 Reduced glutathione  (cytosol)
   Genes: EKO11_0243

99. Glutamyl-tRNA synthetase, EC 6.1.1, 6.1.1.17, 6.1.1.24
   L-Glutamate + tRNA (Glu) + ATP → Diphosphate + AMP + L-Glutamyl-tRNA(Glu)  (cytosol)
   Genes: EKO11_1322

100. Glutamyl-tRNA reductase, EC 1.2.1.70
   Nicotinamide adenine dinucleotide phosphate - reduced + H+ + L-Glutamyl-tRNA(Glu) → Nicotinamide adenine dinucleotide phosphate + tRNA (Glu) + L-Glutamate 1-semialdehyde  (cytosol)
   Genes: EKO11_2644

101. Glutamate-1-semialdehyde aminotransferase, EC 5.4.3.8
   L-Glutamate 1-semialdehyde ⇌ 5-Amino-4-oxopentanoate  (cytosol)
   Genes: EKO11_3762

102. Porphobilinogen synthase, EC 4.2.1.24
   2 5-Amino-4-oxopentanoate → Porphobilinogen + 2 H2O + H+  (cytosol)
   Genes: EKO11_3476

103. Hydroxymethylbilane synthase, EC 2.5.1.61, 4.3.1.8
   4 Porphobilinogen + H2O → 4 Ammonium + Hydroxymethylbilane  (cytosol)
   Genes: EKO11_4554

104. Uroporphyrinogen-III synthase, EC 4.2.1.75
   Hydroxymethylbilane → H2O + Uroporphyrinogen III  (cytosol)
   Genes: EKO11_4555

105. Uroporphyrinogen methyltransferase, EC 2.1.1.107
   Uroporphyrinogen III + 2 S-Adenosyl-L-methionine → 2 S-Adenosyl-L-homocysteine + H+ + dihydrosirohydrochlorin  (cytosol)
   Genes: EKO11_4556 or EKO11_0376

106. Sirohydrochlorin dehydrogenase (NAD), EC 1.3.1.76
   Nicotinamide adenine dinucleotide + dihydrosirohydrochlorin → Nicotinamide adenine dinucleotide - reduced + sirohydrochlorin + H+  (cytosol)
   Genes: EKO11_0376

107. Sirohydrochlorin cobaltochelatase, EC 4.99.1.3
   Co2+ + dihydrosirohydrochlorin → Cobalt-precorrin-2 + 2 H+  (cytosol)
   Genes: EKO11_0376

108. Uroporphyrinogen decarboxylase (uroporphyrinogen III), EC 4.1.1.37
   4 H+ + Uroporphyrinogen III → Coproporphyrinogen III + 4 CO2  (cytosol)
   Genes: EKO11_4324

109. Coproporphyrinogen oxidase (O2 required), EC 1.3.3.3
   2 H+ + Coproporphyrinogen III + O2 → Protoporphyrinogen IX + 2 H2O + 2 CO2  (cytosol)
   Genes: EKO11_1293